Porphyrin metabolism - Labrenzia sp. CP4
KEGG pathway lap00860
Organism: Labrenzia sp. CP4 (Prokaryotes > Bacteria > Alphaproteobacteria > Labrenzia)
Projected from a reference pathway through KEGG orthologs, so not all of it need apply to this organism.
Only part of this genome's gene assignments is listed here.
Class: Metabolism > Metabolism of cofactors and vitamins

Cobalamin biosynthesis, anaerobic, uroporphyrinogen III => sirohydrochlorin => cobyrinate a,c-diamide (module M00924, partly present):
1. Uroporphyrinogen III => Precorrin 2. 2 S-Adenosyl-L-methionine + Uroporphyrinogen III <=> 2 S-Adenosyl-L-homocysteine + Precorrin 2 (R03194, EC 2.1.1.107). Catalysed by uroporphyrin-III C-methyltransferase / precorrin-2 dehydrogenase / sirohydrochlorin ferrochelatase: ACP90_12445, ACP90_23855; uroporphyrin-III C-methyltransferase: ACP90_20845.
2. Precorrin 2 => Sirohydrochlorin. Precorrin 2 + NAD+ <=> Sirohydrochlorin + NADH + H+ (R03947, EC 1.3.1.76). Catalysed by uroporphyrin-III C-methyltransferase / precorrin-2 dehydrogenase / sirohydrochlorin ferrochelatase: ACP90_12445, ACP90_23855.
3. Sirohydrochlorin => Cobalt-sirohydrochlorin. Sirohydrochlorin + Cobalt ion <=> Cobalt-sirohydrochlorin + 2 H+ (R05807, EC 4.99.1.3). Catalysed by sirohydrochlorin cobaltochelatase: ACP90_20800.
4. Cobalt-sirohydrochlorin => Cobalt-factor III. Cobalt-sirohydrochlorin + S-Adenosyl-L-methionine <=> Cobalt-factor III + S-Adenosyl-L-homocysteine (R05808, EC 2.1.1.151). Catalysed by precorrin-2/cobalt-factor-2 C20-methyltransferase: ACP90_20820.
5. Cobalt-factor III => Cobalt-precorrin 4. S-Adenosyl-L-methionine + Cobalt-factor III + Reduced acceptor <=> S-Adenosyl-L-homocysteine + Cobalt-precorrin 4 + Acceptor (R11580, EC 2.1.1.272). Catalysed by cobalt-precorrin 5A hydrolase / cobalt-factor III methyltransferase / precorrin-3B C17-methyltransferase: ACP90_20825.
6. Cobalt-precorrin 4 => Cobalt-precorrin 5A. Cobalt-precorrin 4 + S-Adenosyl-L-methionine <=> Cobalt-precorrin 5A + S-Adenosyl-L-homocysteine (R05810, EC 2.1.1.271). Catalysed by precorrin-4/cobalt-precorrin-4 C11-methyltransferase: ACP90_20830.
7. Cobalt-precorrin 5A => Cobalt-precorrin 5B. Cobalt-precorrin 5A + H2O <=> Cobalt-precorrin 5B + Acetaldehyde (R07772, EC 3.7.1.12). Catalysed by cobalt-precorrin 5A hydrolase / cobalt-factor III methyltransferase / precorrin-3B C17-methyltransferase: ACP90_20825.
8. Cobalt-precorrin 5B => Cobalt-precorrin 6. Cobalt-precorrin 5B + S-Adenosyl-L-methionine <=> Cobalt-precorrin 6 + S-Adenosyl-L-homocysteine (R07773, EC 2.1.1.195). Catalysed by cobalt-precorrin-5B (C1)-methyltransferase: ACP90_20850.
9. Cobalt-precorrin 6 => Cobalt-dihydro-precorrin 6. Cobalt-precorrin 6 + NADH + H+ <=> Cobalt-dihydro-precorrin 6 + NAD+ (R05812, EC 1.3.1.106). Catalysed by precorrin-6A/cobalt-precorrin-6A reductase: ACP90_20855.
10. Cobalt-dihydro-precorrin 6 => Cobalt-precorrin 7. Cobalt-dihydro-precorrin 6 + S-Adenosyl-L-methionine <=> Cobalt-precorrin 7 + S-Adenosyl-L-homocysteine + CO2 (R07774, EC 2.1.1.196). Catalysed by precorrin-6B C5,15-methyltransferase / cobalt-precorrin-6B C5,C15-methyltransferase: ACP90_20815.
11. Cobalt-precorrin 7 => Cobalt-precorrin 8. Cobalt-precorrin 7 + S-Adenosyl-L-methionine <=> Cobalt-precorrin 8 + S-Adenosyl-L-homocysteine (R07775, EC 2.1.1.289). Catalysed by precorrin-6B C5,15-methyltransferase / cobalt-precorrin-6B C5,C15-methyltransferase: ACP90_20815.
12. Cobalt-precorrin 8 <=> Cobyrinate (R05814, EC 5.4.99.60). Catalysed by precorrin-8X/cobalt-precorrin-8 methylmutase: ACP90_20805.
13. Cobyrinate => Cob(II)yrinate a,c diamide. Cobyrinate + 2 L-Glutamine + 2 ATP + 2 H2O <=> Cob(II)yrinate a,c diamide + 2 L-Glutamate + 2 ADP + 2 Orthophosphate (R05815, EC 6.3.5.11). Catalysed by cobyrinic acid a,c-diamide synthase: ACP90_20840.

Cobalamin biosynthesis, cobyrinate a,c-diamide => cobalamin (module M00122, partly present):
1. Cob(II)yrinate a,c diamide => Adenosyl cobyrinate a,c diamide. 2 ATP + 2 Cob(II)yrinate a,c diamide + [Reduced NADPH---hemoprotein reductase] <=> 2 Triphosphate + 2 Adenosyl cobyrinate a,c diamide + [Oxidized NADPH---hemoprotein reductase] (R12184, EC 2.5.1.17). Catalysed by cob(I)alamin adenosyltransferase: ACP90_01090; cob(I)alamin adenosyltransferase: ACP90_15360.
2. Adenosyl cobyrinate a,c diamide => Adenosyl cobyrinate hexaamide. Adenosyl cobyrinate a,c diamide + 4 L-Glutamine + 4 ATP + 4 H2O <=> Adenosyl cobyrinate hexaamide + 4 L-Glutamate + 4 Orthophosphate + 4 ADP (R05225, EC 6.3.5.10). Catalysed by adenosylcobyric acid synthase: ACP90_15350.
3. Adenosyl cobyrinate hexaamide => Adenosyl cobinamide. ATP + Adenosyl cobyrinate hexaamide + (R)-1-Aminopropan-2-ol <=> ADP + Orthophosphate + Adenosyl cobinamide (R07302, EC 6.3.1.10). Catalysed by adenosylcobinamide-phosphate synthase: ACP90_15345.
4. Adenosyl cobinamide => Adenosyl cobinamide phosphate. Adenosyl cobinamide + ATP <=> Adenosyl cobinamide phosphate + ADP (R05221, EC 2.7.1.156). Catalysed by adenosylcobinamide kinase / adenosylcobinamide-phosphate guanylyltransferase: ACP90_15375. Alternatively: Adenosyl cobinamide + GTP <=> Adenosyl cobinamide phosphate + GDP (R06558, EC 2.7.1.156). Catalysed by adenosylcobinamide kinase / adenosylcobinamide-phosphate guanylyltransferase: ACP90_15375.
* Alternative to steps 3-4: Adenosyl cobyrinate hexaamide => Adenosyl cobinamide phosphate. Adenosyl cobyrinate hexaamide + D-1-Aminopropan-2-ol O-phosphate + ATP <=> Adenosyl cobinamide phosphate + ADP + Orthophosphate (R06529, EC 6.3.1.10). Catalysed by adenosylcobinamide-phosphate synthase: ACP90_15345.
5. Adenosyl cobinamide phosphate => Adenosine-GDP-cobinamide. Adenosyl cobinamide phosphate + GTP <=> Adenosine-GDP-cobinamide + Diphosphate (R05222, EC 2.7.7.62). Catalysed by adenosylcobinamide kinase / adenosylcobinamide-phosphate guanylyltransferase: ACP90_15375.
6. New starting compound: Dimethylbenzimidazole => N1-(5-Phospho-alpha-D-ribosyl)-5,6-dimethylbenzimidazole. Nicotinate D-ribonucleotide + Dimethylbenzimidazole <=> Nicotinate + N1-(5-Phospho-alpha-D-ribosyl)-5,6-dimethylbenzimidazole + H+ (R04148, EC 2.4.2.21). Catalysed by nicotinate-nucleotide--dimethylbenzimidazole phosphoribosyltransferase: ACP90_16440.
7. N1-(5-Phospho-alpha-D-ribosyl)-5,6-dimethylbenzimidazole => alpha-Ribazole. Reaction R04594.
8. Adenosine-GDP-cobinamide + alpha-Ribazole => Cobamide coenzyme. Cobamide coenzyme + GMP <=> Adenosine-GDP-cobinamide + alpha-Ribazole (R05223, EC 2.7.8.26). Catalysed by adenosylcobinamide-GDP ribazoletransferase: ACP90_16445.

Cobalamin biosynthesis, aerobic, uroporphyrinogen III => precorrin 2 => cobyrinate a,c-diamide (module M00925, partly present):
1. Uroporphyrinogen III => Precorrin 2. Reaction R03194 (ACP90_12445, ACP90_23855, ACP90_20845), as in step 1 of module M00924.
2. Precorrin 2 => Precorrin 3A. S-Adenosyl-L-methionine + Precorrin 2 <=> S-Adenosyl-L-homocysteine + Precorrin 3A + H+ (R03948, EC 2.1.1.130). Catalysed by precorrin-2/cobalt-factor-2 C20-methyltransferase: ACP90_20820.
3. Precorrin 3A => Precorrin 3B. Reaction R05217.
4. Precorrin 3B => Precorrin 4. S-Adenosyl-L-methionine + Precorrin 3B <=> S-Adenosyl-L-homocysteine + Precorrin 4 (R05180, EC 2.1.1.131). Catalysed by cobalt-precorrin 5A hydrolase / cobalt-factor III methyltransferase / precorrin-3B C17-methyltransferase: ACP90_20825.
5. Precorrin 4 => Precorrin 5. S-Adenosyl-L-methionine + Precorrin 4 <=> S-Adenosyl-L-homocysteine + Precorrin 5 (R05181, EC 2.1.1.133). Catalysed by precorrin-4/cobalt-precorrin-4 C11-methyltransferase: ACP90_20830.
6. Precorrin 5 => Precorrin 6X. Reaction R05219.
7. Precorrin 6X => Precorrin 6Y. Precorrin 6Y + NADP+ <=> Precorrin 6X + NADPH + H+ (R05150, EC 1.3.1.54). Catalysed by precorrin-6A/cobalt-precorrin-6A reductase: ACP90_20855.
8. Precorrin 6Y => Precorrin 8X. 2 S-Adenosyl-L-methionine + Precorrin 6Y <=> 2 S-Adenosyl-L-homocysteine + Precorrin 8X + CO2 (R05149, EC 2.1.1.132). Catalysed by precorrin-6B C5,15-methyltransferase / cobalt-precorrin-6B C5,C15-methyltransferase: ACP90_20815.
9. Precorrin 8X <=> Hydrogenobyrinate (R05177, EC 5.4.99.61). Catalysed by precorrin-8X/cobalt-precorrin-8 methylmutase: ACP90_20805.
10. Hydrogenobyrinate => Hydrogenobyrinate a,c diamide. Hydrogenobyrinate + 2 L-Glutamine + 2 ATP + 2 H2O <=> Hydrogenobyrinate a,c diamide + 2 Orthophosphate + 2 L-Glutamate + 2 ADP (R05224, EC 6.3.5.9). Catalysed by cobyrinic acid a,c-diamide synthase: ACP90_20840.
11. Hydrogenobyrinate a,c diamide => Cob(II)yrinate a,c diamide. Hydrogenobyrinate a,c diamide + Cobalt ion + ATP + H2O <=> Cob(II)yrinate a,c diamide + Orthophosphate + ADP + H+ (R05227, EC 6.6.1.2). Catalysed by cobaltochelatase CobN: ACP90_15365; cobaltochelatase CobS: ACP90_02565; cobaltochelatase CobT: ACP90_02570.

Heme biosynthesis, plants and bacteria, glutamate => heme (module M00121, partly present):
1. L-Glutamate => L-Glutamyl-tRNA(Glu). tRNA(Glu) + L-Glutamate + ATP <=> L-Glutamyl-tRNA(Glu) + Diphosphate + AMP (R05578, EC 6.1.1.17). Catalysed by glutamyl-tRNA synthetase: ACP90_13925, ACP90_17520.
2. L-Glutamyl-tRNA(Glu) => (S)-4-Amino-5-oxopentanoate. Reaction R04109.
3. (S)-4-Amino-5-oxopentanoate => 5-Aminolevulinate. Reaction R02272.
4. 5-Aminolevulinate => Porphobilinogen. 2 5-Aminolevulinate <=> Porphobilinogen + 2 H2O (R00036, EC 4.2.1.24). Catalysed by porphobilinogen synthase: ACP90_18060.
5. Porphobilinogen => Hydroxymethylbilane. 4 Porphobilinogen + H2O <=> Hydroxymethylbilane + 4 Ammonia (R00084, EC 2.5.1.61). Catalysed by hydroxymethylbilane synthase: ACP90_03035.
6. Hydroxymethylbilane => Uroporphyrinogen III. Reaction R03165.
7. Uroporphyrinogen III => Coproporphyrinogen III. Uroporphyrinogen III <=> Coproporphyrinogen III + 4 CO2 (R03197, EC 4.1.1.37). Catalysed by uroporphyrinogen decarboxylase: ACP90_00820.
8. Coproporphyrinogen III => Protoporphyrinogen IX. Coproporphyrinogen III + Oxygen <=> Protoporphyrinogen IX + 2 CO2 + 2 H2O (R03220, EC 1.3.3.3). Catalysed by coproporphyrinogen III oxidase: ACP90_07185. Alternatively: Coproporphyrinogen III + 2 S-Adenosyl-L-methionine <=> Protoporphyrinogen IX + 2 CO2 + 2 L-Methionine + 2 5'-Deoxyadenosine (R06895, EC 1.3.98.3). Catalysed by oxygen-independent coproporphyrinogen III oxidase: ACP90_21505.
9. Protoporphyrinogen IX => Protoporphyrin. Reaction R03222 or R09489 or R12605.
10. Protoporphyrin => Heme. Protoporphyrin + Fe2+ <=> Heme + 2 H+ (R00310, EC 4.98.1.1). Catalysed by protoporphyrin/coproporphyrin ferrochelatase: hemH (ACP90_04425).

Further reactions:
* Coproporphyrin III => Fe-coproporphyrin III. Fe-coproporphyrin III + 2 H+ <=> Coproporphyrin III + Fe2+ (R11329, EC 4.99.1.9). Catalysed by protoporphyrin/coproporphyrin ferrochelatase: hemH.
* Glycine => 5-Aminolevulinate. Succinyl-CoA + Glycine <=> 5-Aminolevulinate + CoA + CO2 (R00830, EC 2.3.1.37). Catalysed by 5-aminolevulinate synthase: ACP90_05580.
* Sirohydrochlorin => Siroheme. Siroheme + 2 H+ <=> Fe2+ + Sirohydrochlorin (R02864, EC 4.99.1.4). Catalysed by uroporphyrin-III C-methyltransferase / precorrin-2 dehydrogenase / sirohydrochlorin ferrochelatase: ACP90_12445, ACP90_23855.
* Cob(I)yrinate a,c diamide => Adenosyl cobyrinate a,c diamide. Cob(I)yrinate a,c diamide + ATP <=> Adenosyl cobyrinate a,c diamide + Triphosphate (R05220, EC 2.5.1.17). Catalysed by cob(I)alamin adenosyltransferase: ACP90_01090; cob(I)alamin adenosyltransferase: ACP90_15360.
* Uroporphyrinogen I => Coproporphyrinogen I. Uroporphyrinogen I <=> Coproporphyrinogen I + 4 CO2 (R04972, EC 4.1.1.37). Catalysed by uroporphyrinogen decarboxylase: ACP90_00820.
* Fe2+ => Fe3+. Oxygen + 4 Fe2+ + 4 H+ <=> 4 Fe3+ + 2 H2O (R00078, EC 1.16.3.1). Catalysed by bacterioferritin: ACP90_22745, ACP90_24560.
* Bilirubin beta-diglucuronide => D-Urobilinogen. Bilirubin beta-diglucuronide + 2 H2O + 3 Reduced acceptor <=> D-Urobilinogen + 2 D-Glucuronate + 3 Acceptor (R04979, EC 3.2.1.31). Catalysed by beta-glucuronidase: ACP90_03885.
* Heme => Heme O. Heme + H2O + trans,trans-Farnesyl diphosphate <=> Heme O + Diphosphate (R07411, EC 2.5.1.141). Catalysed by heme o synthase: ACP90_22975.
* Heme O => Heme A. Heme O + H2O + 2 Acceptor <=> Heme A + 2 Reduced acceptor (R07412, EC 1.17.99.9). Catalysed by heme a synthase: ACP90_17800.
* Heme => Biliverdin-IX-delta + Fe2+. Heme + 3 Reduced acceptor + 3 Oxygen <=> Biliverdin-IX-delta + CO + Fe2+ + 3 Acceptor + 3 H2O (R11816, EC 1.14.99.58). Catalysed by heme oxygenase (biliverdin-IX-beta and delta-forming): ACP90_09115.
* Heme => Biliverdin-IX-beta + Fe2+. Heme + 3 Reduced acceptor + 3 Oxygen <=> Biliverdin-IX-beta + CO + Fe2+ + 3 Acceptor + 3 H2O (R11817, EC 1.14.99.58). Catalysed by heme oxygenase (biliverdin-IX-beta and delta-forming): ACP90_09115.
* Cob(I)alamin => Cobamide coenzyme. ATP + Cob(I)alamin <=> Triphosphate + Cobamide coenzyme (R01492, EC 2.5.1.17). Catalysed by cob(I)alamin adenosyltransferase: ACP90_01090; cob(I)alamin adenosyltransferase: ACP90_15360.
* Cobinamide => Adenosyl cobinamide. ATP + Cobinamide <=> Triphosphate + Adenosyl cobinamide (R07268, EC 2.5.1.17). Catalysed by cob(I)alamin adenosyltransferase: ACP90_01090; cob(I)alamin adenosyltransferase: ACP90_15360.
